output_orthofinder_from_ec042 (PaulineGHG/aucomana): GDP-L-fucose biosynthesis I (from GDP-D-mannose)
Organism: an organism or community that the file does not name
3 reactions and 2 genes.

1. GDP-mannose 4,6-dehydratase
   GDP-α-D-mannose => GDP-4-dehydro-α-D-rhamnose + H2O  (cytosol)
   Genes: UTI89_C2327

2. GDP-L-fucose synthetase
   GDP-4-dehydro-α-D-rhamnose => GDP-4-dehydro-6-deoxy-β-L-galactose  (cytosol)
   Genes: UTI89_C2326

3. GDP-L-fucose synthetase
   GDP-4-dehydro-6-deoxy-β-L-galactose + NADPH + H+ => GDP-β-L-fucose + NADP+  (cytosol)
   Genes: UTI89_C2326